Pyruvate metabolism in Salmonella enterica subsp enterica serovar Enteritidis str 53 407
Subsystem of AGORA2 Salmonella enterica subsp enterica serovar Enteritidis str 53 407, a genome-scale metabolic model of Salmonella enterica subsp enterica serovar Enteritidis str 53 407, version 2.01. It holds 34 reactions and 65 genes.

- H2O + S-(2-Hydroxyacyl)glutathione <-> 2-Hydroxy carboxylate + Reduced glutathione in the cytosol. S-(2-Hydroxyacyl)glutathione hydrolase, encoded by WP_000286124.1.
- Reduced glutathione + methylglyoxal -> (R)-S-lactoylglutathionate(1-) in the cytosol. Lactoylglutathione Lyase (EC 4.4.1.5), encoded by SEEE3407_RS30205 or WP_001237787.1.
- H2O + (R)-S-lactoylglutathionate(1-) -> Reduced glutathione + H+ + D-lactate in the cytosol. Hydroxyacylglutathione Hydrolase (EC 3.1.2.6), encoded by (WP_001052774.1 or SEEE3407_RS41940) or WP_000286124.1.
- 2 Ferricytochrome c + D-lactate -> 2 Ferrocytochrome C + 2 H+ + Pyruvate in the cytosol. D-Lactate dehydrogenase irreversible (EC 1.1.2.4, 1.1.2.5), encoded by SEEE3407_RS28220 or WP_000095232.1 or SEEE3407_RS34615.
- 2-Oxobutanoate + H+ + Pyruvate -> (S)-2-Aceto-2-hydroxybutanoate + CO2 in the cytosol. 2-aceto-2-hydroxybutanoate synthase (EC 2.2.1.6), encoded by WP_000168439.1.
- Acetylenedicarboxylate + H2O + H+ <-> CO2 + Pyruvate in the cytosol. acetylenedicarboxylate carboxy-lyase (pyruvate-forming), encoded by WP_001173257.1.
- D-lactate + NAD+ <-> H+ + NADH + Pyruvate in the cytosol. D-Lactate Dehydrogenase (EC 1.1.1.28), encoded by (WP_000095232.1 or SEEE3407_RS34615 or SEEE3407_RS28220) or (SEEE3407_RS28220 or SEEE3407_RS34615 or WP_000095232.1).
- CoA + Pyruvate -> Acetyl-CoA + Formate in the cytosol. pyruvate formate lyase (EC 2.3.1.54), encoded by (SEEE3407_RS26440 or SEEE3407_RS42505 or SEEE3407_RS40135 or SEEE3407_RS37175) or (SEEE3407_RS26435 or SEEE3407_RS37185 or SEEE3407_RS40140).
- Acetaldehyde + CoA + NAD+ <-> Acetyl-CoA + H+ + NADH in the cytosol. acetaldehyde dehydrogenase (acetylating) (EC 1.2.1.10), encoded by SEEE3407_RS35210 or SEEE3407_RS33835.
- Acetyl-CoA + Carboxybiotin-carboxyl-carrier protein -> Holocarboxylase (biotin covalent bound to Lys residue of apoC) + Malonyl-CoA in the cytosol. Acetyl-CoA:carbon-dioxide ligase (ADP-forming) (EC 6.4.1.2), encoded by SEEE3407_RS33325 and SEEE3407_RS43670.
- Acetyl-CoA + CO2 + Reduced ferredoxin <-> CoA + Oxidized ferredoxin + H+ + Pyruvate in the cytosol. Pyruvate-flavodoxin oxidoreductase (EC 1.2.7.-) (EC 1.2.7.1), encoded by SEEE3407_RS34630.
- H2O + Pyruvate + Ubiquinone-8 -> Acetate + CO2 + Ubiquinol-8 in the cytosol. pyruvate oxidase (EC 1.2.2.2), encoded by SEEE3407_RS40405.
- Acetate + ATP <-> Acetyl phosphate + ADP in the cytosol. acetate kinase (EC 2.7.2.1), encoded by (SEEE3407_RS33175 or SEEE3407_RS42500 or WP_000095689.1) or (SEEE3407_RS42500 or WP_000120647.1).
- Acetyl phosphate + H2O -> Acetate + H+ + phosphate in the cytosol. acylphosphatase (2) (EC 3.6.1.7), encoded by SEEE3407_RS36840.
- Acetate + Diphosphate -> Acetyl phosphate + phosphate in the cytosol. Pyrophosphate:acetate phosphotransferase, encoded by SEEE3407_RS29750 or WP_000855344.1 or SEEE3407_RS40705 or WP_000428753.1.
- Acetyl-CoA + phosphate <-> Acetyl phosphate + CoA in the cytosol. phosphotransacetylase (EC 2.3.1.8), encoded by WP_000582935.1 or WP_000086692.1 or SEEE3407_RS33180.
- H+ + Pyruvate -> Acetaldehyde + CO2 in the cytosol. pyruvate decarboxylase (EC 4.1.1.1), encoded by SEEE3407_RS33545 or SEEE3407_RS33545.
- H+ + O2 + phosphate + Pyruvate -> Acetyl phosphate + CO2 + Hydrogen peroxide in the cytosol. pyruvate oxidase (EC 1.2.3.3), encoded by WP_000815309.1.
- D-lactate + Ubiquinone-8 -> Pyruvate + Ubiquinol-8 in the cytosol. D-lactate dehydrogenase (EC 1.1.2.4), encoded by WP_000095232.1 or SEEE3407_RS34615 or SEEE3407_RS28220.
- (3S)-citramalyl-CoA(5-) <-> H2O + itaconyl-CoA(5-) in the cytosol. L-Citramalyl-CoA hydro-lyase, encoded by SEEE3407_RS25220.
- Aminoacetaldehyde + H2O + NAD+ <-> Glycine + 2 H+ + NADH in the cytosol. aldehyde dehydrogenase (aminoacetaldehyde, nad[c]) (EC 1.2.1.3), encoded by WP_001286397.1 or WP_000183988.1 or SEEE3407_RS45160 or WP_001097684.1 or WP_000153505.1.
- (R)-Acetoin <-> (S)-Acetoin in the cytosol. (R)-Acetoin racemase, encoded by SEEE3407_RS38180 or WP_000816284.1 or SEEE3407_RS26620.
- CO2 + NADH + Succinyl-CoA -> 2-Oxoglutarate + CoA + NAD+ in the cytosol. 2-Oxogluterate synthase (EC 1.2.4.2, 1.8.1.4, 2.3.1.61), encoded by SEEE3407_RS24035 or SEEE3407_RS24030 or WP_000972965.1.
- D-Glyceraldehyde + H+ + NADH <-> Glycerol + NAD+ in the cytosol. alcohol dehydrogenase (glycerol) (EC 1.1.1.1), encoded by WP_000152558.1 or WP_000864924.1 or SEEE3407_RS35210 or SEEE3407_RS34210 or SEEE3407_RS29840 or WP_000645184.1.
- enol-Oxaloacetate <-> Acetylenedicarboxylate + H2O in the cytosol. 2-Hydroxyethylenedicarboxylate hydro-lyase, encoded by WP_001173257.1.
- H2O + (S)-lactaldehyde + NAD+ -> 2 H+ + L-lactate + NADH in the cytosol. Lactaldehyde Dehydrogenase (EC 1.2.1.22), encoded by SEEE3407_RS39160 or SEEE3407_RS26795.
- L-lactate -> Acetaldehyde + Formate in the cytosol. S lactate acetaldehyde lyase formate forming, encoded by SEEE3407_RS37705.
- 2 Ferricytochrome c + L-lactate -> 2 Ferrocytochrome C + 2 H+ + Pyruvate in the cytosol. L-Lactate dehydrogenase, irreversible, encoded by SEEE3407_RS42920.
- L-lactate + Ubiquinone-8 -> Pyruvate + Ubiquinol-8 in the cytosol. L-Lactate dehydrogenase (ubiquinone) (EC 1.1.2.3), encoded by SEEE3407_RS42920.
- L-lactate + Menaquinone 8 -> Menaquinol 8 + Pyruvate in the cytosol. L-Lactate dehydrogenase (menaquinone) (EC 1.1.2.3), encoded by SEEE3407_RS42920.
- glycolaldehyde + H+ + NADH <-> 1,2-Ethanediol + NAD+ in the cytosol. Lactaldehyde reductase (glycolaldehyde), encoded by WP_000009264.1.
- L-malate + NADP+ -> CO2 + NADPH + Pyruvate in the cytosol. Malic Enzyme (NADP) (EC 1.1.1.40), encoded by WP_000344299.1 or SEEE3407_RS42700.
- Dihydroxyacetone phosphate -> methylglyoxal + phosphate in the cytosol. Methylglyoxal Synthase (EC 4.2.3.3), encoded by WP_000424187.1 or SEEE3407_RS36875.
- CO2 + H2O + Phosphoenolpyruvate -> H+ + Oxaloacetate + phosphate in the cytosol. phosphoenolpyruvate carboxylase (EC 4.1.1.31), encoded by WP_001005548.1 or SEEE3407_RS26415.

Genes: WP_000286124.1, SEEE3407_RS25220, WP_001286397.1, WP_000183988.1, SEEE3407_RS45160, WP_001097684.1, WP_000153505.1, SEEE3407_RS35210, SEEE3407_RS33835, SEEE3407_RS33325, SEEE3407_RS43670, WP_000168439.1, SEEE3407_RS33175, SEEE3407_RS42500, WP_000095689.1, WP_000120647.1, WP_001173257.1, SEEE3407_RS38180, WP_000816284.1, SEEE3407_RS26620, SEEE3407_RS36840, SEEE3407_RS24035, SEEE3407_RS24030, WP_000972965.1, WP_000152558.1, WP_000864924.1, SEEE3407_RS34210, SEEE3407_RS29840, WP_000645184.1, SEEE3407_RS28220, WP_000095232.1, SEEE3407_RS34615, WP_001052774.1, SEEE3407_RS41940, SEEE3407_RS37705, SEEE3407_RS39160, SEEE3407_RS26795, WP_000009264.1, SEEE3407_RS30205, WP_001237787.1, SEEE3407_RS42920, WP_000344299.1, SEEE3407_RS42700, WP_000424187.1, SEEE3407_RS36875, SEEE3407_RS26440, SEEE3407_RS42505, SEEE3407_RS40135, SEEE3407_RS37175, SEEE3407_RS26435, SEEE3407_RS37185, SEEE3407_RS40140, SEEE3407_RS34630, SEEE3407_RS40405, WP_001005548.1, SEEE3407_RS26415, SEEE3407_RS29750, WP_000855344.1, SEEE3407_RS40705, WP_000428753.1, WP_000582935.1, WP_000086692.1, SEEE3407_RS33180, SEEE3407_RS33545, WP_000815309.1